Path2Models BMID000000141069: Benzoxazinoid biosynthesis
Organism: Salmonella enterica subsp. arizonae serovar 62:z4,z23:- str. RSK2980
1 reaction and 3 genes.
The model assigns no subsystems; reactions are grouped by the KEGG pathway of their KEGG reaction, so a group may be only a fragment of its pathway. Arrows are two-way because the pipeline did not curate directions.

1. (1S,2R)-1-C-(indol-3-yl)glycerol 3-phosphate D-glyceraldehyde-3-phosphate-lyase, EC 4.1.2.8, 4.2.1.20
   indole + D-glyceraldehyde 3-phosphate <-> (1S,2R)-1-C-(indol-3-yl)glycerol 3-phosphate(2-)  (intracellular)
   Genes: SARI_01228 or MetaCyc_GH9O_1515_MONOMER or MetaCyc_GH9O_1516_MONOMER